One subsystem of 1676614.3 (emmamglass/ProbioticsAndWomensHealth), a genome-scale metabolic model of Xylanibacter rarus: 63 reactions and 48 genes.
The model file names no subsystems; reactions are grouped by the subsystem or pathway that their identifiers have in BiGG, VMH, KEGG or MetaCyc, so a group may be only a fragment of its pathway.
The model names genes by KEGG entries, such as peo:AS203_01950. These are probably homologs, not this organism's own genes.

1. 5'-Nucleotidase (Dcmp), EC 3.1.3.-, 3.1.3.5
   dCMP + H2O → Deoxycytidine + Phosphate  (cytosol)
   Genes: peo:AS203_01950 or peo:AS203_09005 or lan:Lacal_2144 or bthv:CQJ30_17140 or cts:Ctha_0342 or dun:FDZ78_08885

2. Deoxycytidine aminohydrolase, EC 3.5.4.14, 3.5.4.5
   H2O + H+ + Deoxycytidine ⇌ NH3 + Deoxyuridine  (cytosol)
   Genes: pit:PIN17_A0347

3. deoxyuridine:orthophosphate 2-deoxy-D-ribosyltransferase, EC 2.4.2.1, 2.4.2.23, 2.4.2.3
   Phosphate + Deoxyuridine ⇌ Uracil + deoxyribose-1-phosphate  (cytosol)
   Genes: bzg:C4H11_03625 or peo:AS203_02085

4. Uridine:Phosphate Alpha-D-Ribosyltransferase, EC 2.4.2.2, 2.4.2.3
   Phosphate + Uridine ⇌ Uracil + Ribose 1-phosphate  (cytosol)
   Genes: bzg:C4H11_03625

5. UMP diphosphorylase, EC 2.4.2.9
   Uracil + PRPP → PPi + H+ + UMP  (cytosol)
   Genes: poc:NCTC13071_00855

6. Rxnqt-4150, EC 3.1.3.5
   UMP + H2O → Uridine + Phosphate  (cytosol)
   Genes: peo:AS203_01950 or peo:AS203_09005 or lan:Lacal_2144 or bthv:CQJ30_17140 or cts:Ctha_0342 or dun:FDZ78_08885

7. Cytidine Deaminase, EC 3.5.4.5
   H2O + H+ + Cytidine ⇌ NH3 + Uridine  (cytosol)
   Genes: pit:PIN17_A0347

8. ITP:uridine 5'-phosphotransferase, EC 2.7.1.48
   ITP + Uridine ⇌ H+ + IDP + UMP  (cytosol)
   Genes: poc:NCTC13071_00285 or peo:AS203_00335

9. ITP:cytidine 5'-phosphotransferase, EC 2.7.1.48
   ITP + Cytidine ⇌ CMP + H+ + IDP  (cytosol)
   Genes: poc:NCTC13071_00285 or peo:AS203_00335

10. Ump Kinase, EC 2.7.4.14, 2.7.4.22, 2.7.4.4
   ATP + H+ + UMP ⇌ ADP + UDP  (cytosol)
   Genes: bpro:PMF13cell1_03854 or awo:Awo_c05220 or pru:PRU_1828 or pje:CRM71_02335

11. dUTP:uridine 5'-phosphotransferase, EC 2.7.1.48
   Uridine + dUTP ⇌ H+ + UMP + dUDP  (cytosol)
   Genes: poc:NCTC13071_00285 or peo:AS203_00335

12. dGTP:uridine 5'-phosphotransferase, EC 2.7.1.48
   dGTP + Uridine ⇌ H+ + UMP + dGDP  (cytosol)
   Genes: poc:NCTC13071_00285 or peo:AS203_00335

13. GTP:uridine 5'-phosphotransferase, EC 2.7.1.48
   GTP + Uridine ⇌ GDP + H+ + UMP  (cytosol)
   Genes: poc:NCTC13071_00285 or peo:AS203_00335

14. UTP:uridine 5'-phosphotransferase, EC 2.7.1.48
   UTP + Uridine ⇌ UDP + H+ + UMP  (cytosol)
   Genes: poc:NCTC13071_00285 or peo:AS203_00335

15. dCTP:uridine 5'-phosphotransferase, EC 2.7.1.48
   Uridine + dCTP ⇌ H+ + UMP + dCDP  (cytosol)
   Genes: poc:NCTC13071_00285 or peo:AS203_00335

16. dTTP:uridine 5'-phosphotransferase, EC 2.7.1.48
   Uridine + TTP ⇌ H+ + UMP + dTDP  (cytosol)
   Genes: poc:NCTC13071_00285 or peo:AS203_00335

17. ATP:uridine 5'-phosphotransferase, EC 2.7.1.48
   ATP + Uridine ⇌ ADP + H+ + UMP  (cytosol)
   Genes: poc:NCTC13071_00285 or peo:AS203_00335

18. dATP:uridine 5'-phosphotransferase, EC 2.7.1.48
   dATP + Uridine ⇌ H+ + UMP + dADP  (cytosol)
   Genes: poc:NCTC13071_00285 or peo:AS203_00335

19. dATP:cytidine 5'-phosphotransferase, EC 2.7.1.48
   dATP + Cytidine ⇌ CMP + H+ + dADP  (cytosol)
   Genes: poc:NCTC13071_00285 or peo:AS203_00335

20. Dtdp Phosphotransferase, EC 2.7.4.6
   dTDP + ATP ⇌ ADP + TTP  (cytosol)
   Genes: bcel:BcellWH2_04463

21. dTTP:cytidine 5'-phosphotransferase, EC 2.7.1.48
   TTP + Cytidine ⇌ CMP + H+ + dTDP  (cytosol)
   Genes: poc:NCTC13071_00285 or peo:AS203_00335

22. Dcdp Phosphotransferase, EC 2.7.4.6
   dCDP + ATP ⇌ dCTP + ADP  (cytosol)
   Genes: bcel:BcellWH2_04463

23. dCTP:cytidine 5'-phosphotransferase, EC 2.7.1.48
   dCTP + Cytidine ⇌ CMP + H+ + dCDP  (cytosol)
   Genes: poc:NCTC13071_00285 or peo:AS203_00335

24. 2'-Deoxycytidine diphosphate:oxidized-thioredoxin 2'-oxidoreductase, EC 1.17.4.1
   CDP + trdrd ⇌ H2O + dCDP + trdox  (cytosol)
   Genes: peo:AS203_06495 or erm:EYR00_05710

25. Cytidylate Kinase, EC 2.7.4.14, 2.7.4.25
   ATP + H+ + dCMP ⇌ ADP + dCDP  (cytosol)
   Genes: bpro:PMF13cell1_03854 or awo:Awo_c05220 or pru:PRU_1828

26. Thioredoxin Reductase (Nadph), EC 1.6.4.5, 1.8.1.9
   NADPH + H+ + trdox ⇌ NADP + trdrd  (cytosol)
   Genes: dov:DSCO28_35920 or tfa:BW733_11380 or mjl:Mjls_5689 or peo:AS203_04485 or goq:ACH46_10195

27. 2'-Deoxyuridine 5'-diphosphate:oxidized-thioredoxin, EC 1.17.4.1
   UDP + trdrd ⇌ H2O + dUDP + trdox  (cytosol)
   Genes: peo:AS203_06495 or erm:EYR00_05710

28. Dudp Phosphotransferase, EC 2.7.4.6
   dUDP + ATP ⇌ dUTP + ADP  (cytosol)
   Genes: bcel:BcellWH2_04463

29. Dutp Pyrophosphatase, EC 3.6.1.19, 3.6.1.23
   H2O + dUTP → PPi + 2 H+ + dUMP  (cytosol)
   Genes: bvu:BVU_2575 or pit:PIN17_A0751 or bsa:Bacsa_2286

30. 5'-Nucleotidase (Dump), EC 3.1.3.5
   dUMP + H2O → Deoxyuridine + Phosphate  (cytosol)
   Genes: peo:AS203_01950 or peo:AS203_09005 or lan:Lacal_2144 or bthv:CQJ30_17140 or cts:Ctha_0342 or dun:FDZ78_08885

31. ATP:deoxyuridine 5'-phosphotransferase, EC 2.7.1.21
   ATP + Deoxyuridine ⇌ ADP + H+ + dUMP  (cytosol)
   Genes: poc:NCTC13071_02265

32. 5,10-Methylenetetrahydrofolate:dUMP C-methyltransferase, EC 2.1.1.45
   5-10-Methylenetetrahydrofolate + dUMP → dTMP + Dihydrofolate  (cytosol)
   Genes: alq:C7Y71_008525 or alq:C7Y71_010645

33. 5'-nucleotidase (dTMP), EC 3.1.3.35, 3.1.3.5
   dTMP + H2O → Thymidine + Phosphate  (cytosol)
   Genes: peo:AS203_01950 or peo:AS203_09005 or lan:Lacal_2144 or bthv:CQJ30_17140 or cts:Ctha_0342 or dun:FDZ78_08885

34. ATP:thymidine 5'-phosphotransferase, EC 2.7.1.21
   Thymidine + ATP ⇌ dTMP + ADP + H+  (cytosol)
   Genes: poc:NCTC13071_02265

35. Dcmp Aminohydrolase, EC 3.5.4.12
   H2O + H+ + dCMP ⇌ NH3 + dUMP  (cytosol)
   Genes: peo:AS203_05760

36. dUTP:cytidine 5'-phosphotransferase, EC 2.7.1.48
   dUTP + Cytidine ⇌ CMP + H+ + dUDP  (cytosol)
   Genes: poc:NCTC13071_00285 or peo:AS203_00335

37. dGTP:cytidine 5'-phosphotransferase, EC 2.7.1.48
   dGTP + Cytidine ⇌ CMP + H+ + dGDP  (cytosol)
   Genes: poc:NCTC13071_00285 or peo:AS203_00335

38. 5,6-Dihydrouracil:NAD+ oxidoreductase, EC 1.3.1.1
   Hydrouracil + NAD ⇌ NADH + H+ + Uracil  (cytosol)
   Genes: cbn:CbC4_1673

39. Cytidine-5'-Monophosphate Phosphohydrolase, EC 3.1.3.5, 3.1.3.91
   CMP + H2O → Cytidine + Phosphate  (cytosol)
   Genes: peo:AS203_01950 or peo:AS203_09005 or lan:Lacal_2144 or bthv:CQJ30_17140 or cts:Ctha_0342 or dun:FDZ78_08885

40. UTP:cytidine 5'-phosphotransferase, EC 2.7.1.48
   UTP + Cytidine ⇌ UDP + CMP + H+  (cytosol)
   Genes: poc:NCTC13071_00285 or peo:AS203_00335

41. ATP:cytidine 5'-phosphotransferase, EC 2.7.1.-, 2.7.1.213, 2.7.1.48
   ATP + Cytidine ⇌ ADP + CMP + H+  (cytosol)
   Genes: poc:NCTC13071_00285 or peo:AS203_00335

42. GTP:cytidine 5'-phosphotransferase, EC 2.7.1.-, 2.7.1.48
   GTP + Cytidine ⇌ GDP + CMP + H+  (cytosol)
   Genes: poc:NCTC13071_00285 or peo:AS203_00335

43. 3-Hydroxypropionate:Nadp+ Oxidoreductase, EC 1.1.1.-, 1.1.1.298
   Hydracrylic acid + NADP ⇌ 3-Oxopropanoate + NADPH + H+  (cytosol)
   Genes: peo:AS203_08070

44. ATP:UDP phosphotransferase, EC 2.7.4.6
   ATP + UDP ⇌ ADP + UTP  (cytosol)
   Genes: bcel:BcellWH2_04463

45. CTP synthase, EC 6.3.4.2
   UTP + H2O + ATP + L-Glutamine → ADP + Phosphate + L-Glutamate + CTP + 2 H+  (cytosol)
   Genes: peo:AS203_05850 or hhm:BN341_18130

46. ATP:CDP phosphotransferase, EC 2.7.4.6
   CDP + ATP ⇌ ADP + CTP  (cytosol)
   Genes: bcel:BcellWH2_04463

47. Utp:Ammonia Ligase (Adp-Forming), EC 6.3.4.2
   ATP + NH3 + UTP → ADP + Phosphate + CTP + 2 H+  (cytosol)
   Genes: peo:AS203_05850 or hhm:BN341_18130

48. Atp:2'-Deoxy-5-Hydroxymethylcytidine-5'-Diphosphate Phosphotransferase, EC 2.7.4.6
   2'-Deoxy-5-hydroxymethylcytidine-5'-diphosphate + ATP ⇌ 2'-Deoxy-5-hydroxymethylcytidine-5'-triphosphate + ADP  (cytosol)
   Genes: bcel:BcellWH2_04463

49. OPRT, EC 2.4.2.10
   Orotidylic acid + PPi + H+ ⇌ PRPP + Orotate  (cytosol)
   Genes: pdt:Prede_1210

50. (S)-Dihydroorotate:Nad+ Oxidoreductase, EC 1.3.1.14, 1.3.3.2
   S-Dihydroorotate + NAD ⇌ Orotate + NADH + H+  (cytosol)
   Genes: tsu:Tresu_2513 or pru:PRU_0543

51. 2',3'-Cyclic UMP 3'-nucleotidohydrolase, EC 3.1.4.16
   2',3'-Cyclic UMP + H2O ⇌ 3'-UMP + H+  (cytosol)
   Genes: bthv:CQJ30_17140 or peo:AS203_04765 or cts:Ctha_0342

52. 3'-nucleotidase (3'-UMP), EC 3.1.3.6
   H2O + 3'-UMP → Phosphate + Uridine  (cytosol)
   Genes: bthv:CQJ30_17140 or peo:AS203_04765 or cts:Ctha_0342

53. 2',3'-Cyclic CMP 3'-nucleotidohydrolase, EC 3.1.4.16
   2',3'-Cyclic CMP + H2O ⇌ 3'-CMP + H+  (cytosol)
   Genes: bthv:CQJ30_17140 or peo:AS203_04765 or cts:Ctha_0342

54. 3'-nucleotidase (3'-cMP), EC 3.1.3.6
   H2O + 3'-CMP → Phosphate + Cytidine  (cytosol)
   Genes: bthv:CQJ30_17140 or peo:AS203_04765 or cts:Ctha_0342

55. CARBPSYN-RXN, EC 6.3.5.5
   H2O + 2 ATP + L-Glutamine + H2CO3 → 2 ADP + Phosphate + L-Glutamate + 2 H+ + Carbamoylphosphate  (cytosol)
   Genes: poc:NCTC13071_01779 or peo:AS203_04420 or haxi:HAALTHF_04080n

56. ASPCARBTRANS-RXN, EC 2.1.3.2
   L-Aspartate + Carbamoylphosphate → N-Carbamoyl-L-aspartate + Phosphate + H+  (cytosol)
   Genes: pdn:HMPREF9137_2306 or pru:PRU_0637

57. Dihydroorotase, EC 3.5.2.3
   H+ + N-Carbamoyl-L-aspartate ⇌ H2O + S-Dihydroorotate  (cytosol)
   Genes: pru:PRU_1614

58. Dihydroorotate Dehydrogenase (Ambiguous), EC 1.3.3.1, 1.3.98.1
   O2 + S-Dihydroorotate → H2O2 + Orotate  (cytosol)
   Genes: ldb:Ldb1530

59. 5-Methylcytosine aminohydrolase, EC 3.5.4.1
   5-Methylcytosine + H2O + H+ ⇌ Thymine + NH3  (cytosol)
   Genes: loki:Lokiarch_40350

60. 5,6-Dihydrothymine:NAD+ oxidoreductase, EC 1.3.1.1
   Dihydrothymine + NAD ⇌ NADH + H+ + Thymine  (cytosol)
   Genes: cbn:CbC4_1673

61. Cytosine aminohydrolase, EC 3.5.4.1
   Cytosine + H2O + H+ → NH3 + Uracil  (cytosol)
   Genes: loki:Lokiarch_40350

62. Cytidylate Kinase, EC 2.7.4.14, 2.7.4.25
   ATP + CMP + H+ ⇌ ADP + CDP  (cytosol)
   Genes: bpro:PMF13cell1_03854 or awo:Awo_c05220 or pru:PRU_1828

63. ODCase, EC 4.1.1.23
   H+ + Orotidylic acid → CO2 + UMP  (cytosol)
   Genes: pmz:HMPREF0659_A6727

Subsystem: Pyrimidine metabolism